Pathway: Glycerolipid metabolism - Aeromonas salmonicida O23A
KEGG pathway aeo00561
Organism: Aeromonas salmonicida O23A (Prokaryotes > Bacteria > other Gammaproteobacteria > Aeromonas)
Genes are placed on KEGG's reference pathway by orthology. The organism may not use every step.
Class: Metabolism > Lipid metabolism

[Acylglycerol degradation (module M00098, partly present)]
(1) Triacylglycerol => 1,2-Diacyl-sn-glycerol. Triacylglycerol + H2O <=> 1,2-Diacyl-sn-glycerol + Fatty acid (R02250, EC 3.1.1.3). Catalysed by triacylglycerol lipase: O23A_p4176.
(2) 1,2-Diacyl-sn-glycerol => 1-Acylglycerol. 1,2-Diacyl-sn-glycerol + H2O <=> 1-Acylglycerol + Fatty acid (R02687, EC 3.1.1.3). Catalysed by triacylglycerol lipase: O23A_p4176.
(3) 1-Acylglycerol => Glycerol. Reaction R01351. No gene is listed for this step.

[Further reactions]
sn-Glycerol 3-phosphate => 1-Acyl-sn-glycerol 3-phosphate. sn-Glycerol 3-phosphate + Acyl-CoA <=> 1-Acyl-sn-glycerol 3-phosphate + CoA (R00851, EC 2.3.1.15). Catalysed by glycerol-3-phosphate O-acyltransferase: O23A_p3518.
1-Acyl-sn-glycerol 3-phosphate => Phosphatidate. Phosphatidate + CoA <=> 1-Acyl-sn-glycerol 3-phosphate + Acyl-CoA (R02241, EC 2.3.1.51). Catalysed by 1-acyl-sn-glycerol-3-phosphate acyltransferase: O23A_p3099.
1,2-Diacyl-sn-glycerol => Triacylglycerol. Triacylglycerol + CoA <=> 1,2-Diacyl-sn-glycerol + Acyl-CoA (R02251, EC 2.3.1.20). Catalysed by wax synthase / diacylglycerol O-acyltransferase: O23A_p1416.
Glycerol => sn-Glycerol 3-phosphate. ATP + Glycerol <=> ADP + sn-Glycerol 3-phosphate (R00847, EC 2.7.1.30). Catalysed by glycerol kinase: O23A_p1917.
Acyl phosphate + sn-Glycerol 3-phosphate => 1-Acyl-sn-glycerol 3-phosphate. Acyl phosphate + sn-Glycerol 3-phosphate <=> 1-Acyl-sn-glycerol 3-phosphate + Orthophosphate (R12241, EC 2.3.1.275). Catalysed by acyl phosphate:glycerol-3-phosphate acyltransferase: O23A_p3192.
1,2-Diacyl-sn-glycerol => Phosphatidate. ATP + 1,2-Diacyl-sn-glycerol <=> ADP + Phosphatidate (R02240, EC 2.7.1.107). Catalysed by diacylglycerol kinase (ATP): O23A_p0862.
Digalactosyl-diacylglycerol => 1,2-Diacyl-3-beta-D-galactosyl-sn-glycerol. Digalactosyl-diacylglycerol + H2O <=> 1,2-Diacyl-3-beta-D-galactosyl-sn-glycerol + D-Galactose (R04470, EC 3.2.1.22). Catalysed by alpha-galactosidase: O23A_p1676.
Glycerol <=> Glycerone. Glycerol + NAD+ <=> Glycerone + NADH + H+ (R01034, EC 1.1.1.6). Catalysed by glycerol dehydrogenase: O23A_p1558, O23A_p3362.
Glycerone => Glycerone phosphate. Phosphoenolpyruvate + Glycerone <=> Pyruvate + Glycerone phosphate (R01012, EC 2.7.1.121). Catalysed by phosphoenolpyruvate---glycerone phosphotransferase subunit DhaK: O23A_p3365; phosphoenolpyruvate---glycerone phosphotransferase subunit DhaL: O23A_p3364; phosphoenolpyruvate---glycerone phosphotransferase subunit DhaM: O23A_p3363.
D-Glycerate => 2-Phospho-D-glycerate. D-Glycerate + ATP <=> 2-Phospho-D-glycerate + ADP (R08572, EC 2.7.1.165). Catalysed by glycerate 2-kinase: O23A_p3001.
Acyl-[acyl-carrier protein] => Acyl phosphate. Acyl-[acyl-carrier protein] + Orthophosphate <=> Acyl phosphate + Acyl-carrier protein (R12240, EC 2.3.1.274). Catalysed by phosphate acyltransferase: O23A_p1439.
